One subsystem of bc1016 (lanl/metconsin), a genome-scale metabolic model of an organism or community that the file does not name: 9 reactions and 1 gene.
The model file names no subsystems; reactions are grouped by the subsystem or pathway that their identifiers have in BiGG, VMH, KEGG or MetaCyc, so a group may be only a fragment of its pathway.

- Glycerol-3-phosphate + Dodecanoyl-ACP → ACP + 1-dodecanoyl-sn-glycerol 3-phosphate in the cytosol. glycerol-3-phosphate acyltransferase (C12:0) (EC 2.3.1.15), encoded by FGEMFOOK_01547.
- 2 H+ + Glycerol-3-phosphate + Tetradecenoyl-ACP → ACP + 1-tetradec-7-enoyl-sn-glycerol 3-phosphate in the cytosol. glycerol-3-phosphate acyltransferase (C14:1) (EC 2.3.1.15), encoded by FGEMFOOK_01547.
- 2 H+ + Glycerol-3-phosphate + Palmitoyl-ACP → ACP + 1-hexadecanoyl-sn-glycerol 3-phosphate in the cytosol. glycerol-3-phosphate acyltransferase (C16:0) (EC 2.3.1.15), encoded by FGEMFOOK_01547.
- 1,2-Diacyl-sn-glycerol dioctadecanoyl + ATP → ADP + 1,2-dioctadecanoyl-sn-glycerol 3-phosphate in the cytosol. diacylglycerol kinase (n-C18:0) (EC 2.7.1.107), no gene assigned.
- CMP + 1,2-dioctadecanoyl-sn-glycerol 3-phosphate + H+ → H2O + CDP-1,2-dioctadecanoylglycerol in the cytosol. CDP-Diacylglycerol pyrophostatase (n-C18:0) (EC 3.6.1.26), no gene assigned.
- L-Serine + CDP-1,2-dioctadecanoylglycerol → 2 H+ + phosphatidylserine dioctadecanoyl + CMP in the cytosol. Phosphatidylserine syntase (n-C18:0) (EC 2.7.8.8), no gene assigned.
- 2 H+ + phosphatidylserine dioctadecanoyl → phosphatidylethanolamine dioctadecanoyl + CO2 in the cytosol. Phosphatidylserine decarboxylase (n-C18:0) (EC 4.1.1.65), no gene assigned.
- 1,2-dioctadecanoyl-sn-glycerol 3-phosphate + Phosphatidylglycerol dioctadecanoyl → cardiolipin tetraoctadecanoyl + H2O in the cytosol. cardiolipin hydrolase (periplasm, n-C18:0), no gene assigned.
- Glycerol + cardiolipin tetraoctadecanoyl → 2 Phosphatidylglycerol dioctadecanoyl in the cytosol. cardiolipin synthase (periplasmic, n-C18:0), no gene assigned.

Subsystem: Glycerophospholipid metabolism